KBase model GCF_001021935.1: Starch and sucrose metabolism
Organism: Xanthomonas translucens pv. undulosa
9 reactions and 9 genes.
The model file names no subsystems; reactions are grouped by the subsystem or pathway that their identifiers have in BiGG, VMH, KEGG or MetaCyc, so a group may be only a fragment of its pathway.

1. maltose glucohydrolase, EC 3.2.1.20
   H2O + Maltose => 2 D-Glucose  (cytosol)
   Genes: FD63_RS05465
   KEGG R06084

2. Amylomaltase (maltotetraose), EC 2.4.1.25, 2.4.1.8, 3.2.1.20
   Maltose + Maltotetraose <=> D-Glucose + Maltopentaose  (cytosol)
   Genes: FD63_RS02760

3. Amylomaltase (maltopentaose), EC 2.4.1.25, 2.4.1.8, 3.2.1.20
   Maltose + Maltopentaose <=> D-Glucose + Maltohexaose  (cytosol)
   Genes: FD63_RS02760

4. Amylomaltase (maltotriose), EC 2.4.1.25, 2.4.1.8, 3.2.1.20
   Maltose + Amylotriose <=> D-Glucose + Maltotetraose  (cytosol)
   Genes: FD63_RS02760

5. alpha,alpha-Trehalose glucohydrolase, EC 3.2.1.28
   H2O + TRHL <=> 2 D-Glucose  (cytosol)
   Genes: FD63_RS16770
   KEGG R06103

6. Maltose alpha-D-glucosylmutase, EC 5.4.99.16
   Maltose <=> TRHL  (cytosol)
   Genes: FD63_RS02465
   KEGG R06218

7. cellobiose glucohydrolase, EC 3.2.1.21
   H2O + CELB => 2 beta-D-Glucose  (cytosol)
   Genes: (FD63_RS11720 and FD63_RS07965 and FD63_RS02025) or FD63_RS07375
   KEGG R06092

8. Trehalose-6-phosphate phosphohydrolase, EC 3.1.3.12
   H2O + Trehalose 6-phosphate => Phosphate + TRHL  (cytosol)
   Genes: FD63_RS13920
   KEGG R06228

9. cellobiose glucohydrolase, EC 3.2.1.21, 3.2.1.74
   H2O + CELB => 2 D-Glucose  (cytosol)
   Genes: FD63_RS11720 and FD63_RS07965 and FD63_RS02025
   KEGG R06104

Genes: FD63_RS05465, FD63_RS02760, FD63_RS02465, FD63_RS11720, FD63_RS07965, FD63_RS02025, FD63_RS07375, FD63_RS13920, FD63_RS16770